P2_B6 (Mvgnu/glyclact): Xylan Metabolism
Organism: an organism or community that the file does not name
4 reactions and 2 genes.
The model file names no subsystems; reactions are grouped by the subsystem or pathway that their identifiers have in BiGG, VMH, KEGG or MetaCyc, so a group may be only a fragment of its pathway.

1. Alpha-glucuronidase, de-branching xylan
   H2O + Xylan (4 backbone units, 1 glcur side chain) <-> D-Glucuronate + Xylotetraose  (cytosol)
   MetaNetX MNXR100232

2. Exo-xylosidase
   3 H2O + Xylotetraose <-> 4 D-Xylose  (cytosol)
   Genes: PPNIJLAK_00996 or PPNIJLAK_03134
   MetaNetX MNXR105258

3. Exo-xylosidase
   2 H2O + Xylotriose <-> 3 D-Xylose  (cytosol)
   Genes: PPNIJLAK_00996 or PPNIJLAK_03134
   MetaNetX MNXR105259

4. Exo-xylosidase
   H2O + Xylobiose <-> 2 D-Xylose  (cytosol)
   Genes: PPNIJLAK_00996 or PPNIJLAK_03134
   MetaNetX MNXR105260

Genes: PPNIJLAK_00996, PPNIJLAK_03134